Pathway: 2-Oxocarboxylic acid metabolism - Amycolatopsis sp. TNS106
KEGG pathway amys01210
Organism: Amycolatopsis sp. TNS106 (Prokaryotes > Bacteria > Actinomycetota > Amycolatopsis)
Derived from the reference map by orthology, which does not show that the pathway is active here.
Only part of this genome's gene assignments is listed here.
Class: Pathway map

Citrate cycle, first carbon oxidation, oxaloacetate => 2-oxoglutarate (module M00010, complete in this genome)
1. Oxaloacetate + Acetyl-CoA => Citrate. Reaction R00351.
2. Citrate => Isocitrate. Citrate <=> cis-Aconitate + H2O (R01325, EC 4.2.1.3). Catalysed by aconitate hydratase A / 2-methylisocitrate dehydratase: acnA (CVV72_09645). Then: Isocitrate <=> cis-Aconitate + H2O (R01900, EC 4.2.1.3). Catalysed by aconitate hydratase A / 2-methylisocitrate dehydratase: acnA. Alternatively: Citrate <=> Isocitrate (R01324, EC 4.2.1.3). Catalysed by aconitate hydratase A / 2-methylisocitrate dehydratase: acnA.
3. Isocitrate => 2-Oxoglutarate. Reaction R01899 then R00268 or R00267 or R00709.

Leucine biosynthesis, 2-oxoisovalerate => 2-oxoisocaproate (module M00432, complete in this genome)
1. 3-Methyl-2-oxobutanoic acid + Acetyl-CoA => alpha-Isopropylmalate. Reaction R01213.
2. alpha-Isopropylmalate => (2R,3S)-3-Isopropylmalate. alpha-Isopropylmalate <=> 2-Isopropylmaleate + H2O (R03968, EC 4.2.1.33). Catalysed by 3-isopropylmalate/(R)-2-methylmalate dehydratase large subunit: leuC (CVV72_38565); 3-isopropylmalate/(R)-2-methylmalate dehydratase small subunit: leuD (CVV72_38570). Then: (2R,3S)-3-Isopropylmalate <=> 2-Isopropylmaleate + H2O (R04001, EC 4.2.1.33). Catalysed by 3-isopropylmalate/(R)-2-methylmalate dehydratase large subunit: leuC; 3-isopropylmalate/(R)-2-methylmalate dehydratase small subunit: leuD.
3. (2R,3S)-3-Isopropylmalate => 4-Methyl-2-oxopentanoate. Reaction R04426 then R01652.

Further reactions
* L-Glutamate => N-Acetyl-L-glutamate. Acetyl-CoA + L-Glutamate <=> CoA + N-Acetyl-L-glutamate (R00259, EC 2.3.1.1). Catalysed by N-acetylglutamate synthase: CVV72_23870.
* N-Acetyl-L-glutamate => N-Acetyl-L-glutamate 5-phosphate. ATP + N-Acetyl-L-glutamate <=> ADP + N-Acetyl-L-glutamate 5-phosphate (R02649, EC 2.7.2.8). Catalysed by acetylglutamate kinase: argB (CVV72_03130).
* (R)-2-Methylmalate => 2-Methylmaleate. (R)-2-Methylmalate <=> 2-Methylmaleate + H2O (R03896, EC 4.2.1.35). Catalysed by 3-isopropylmalate/(R)-2-methylmalate dehydratase large subunit: leuC; 3-isopropylmalate/(R)-2-methylmalate dehydratase small subunit: leuD.
* 2-Methylmaleate => D-erythro-3-Methylmalate. 2-Methylmaleate + H2O <=> D-erythro-3-Methylmalate (R03898, EC 4.2.1.35). Catalysed by 3-isopropylmalate/(R)-2-methylmalate dehydratase large subunit: leuC; 3-isopropylmalate/(R)-2-methylmalate dehydratase small subunit: leuD.
* 4-Phospho-L-aspartate => L-Aspartate 4-semialdehyde. L-Aspartate 4-semialdehyde + Orthophosphate + NADP+ <=> 4-Phospho-L-aspartate + NADPH + H+ (R02291, EC 1.2.1.11). Catalysed by aspartate-semialdehyde dehydrogenase: CVV72_31330.
* Links 2-Oxoglutarate + L-Phenylalanine and L-Glutamate + Phenylpyruvate. L-Phenylalanine + 2-Oxoglutarate <=> Phenylpyruvate + L-Glutamate (R00694, EC 2.6.1.1). Catalysed by aspartate aminotransferase: CVV72_25745.
* Links 2-Oxoglutarate + L-Tyrosine and L-Glutamate + 3-(4-Hydroxyphenyl)pyruvate. L-Tyrosine + 2-Oxoglutarate <=> 3-(4-Hydroxyphenyl)pyruvate + L-Glutamate (R00734, EC 2.6.1.1). Catalysed by aspartate aminotransferase: CVV72_25745.
* 2-Oxoglutarate => Succinyl-CoA. 2-Oxoglutarate + CoA + NAD+ <=> Succinyl-CoA + CO2 + NADH + H+ (R08549, EC 1.2.1.105). Catalysed by dihydrolipoyl dehydrogenase: lpdA (CVV72_20230), lpdA (CVV72_40520); multifunctional 2-oxoglutarate metabolism enzyme: kgd (CVV72_35810).
* 2-Oxoadipate => Glutaryl-CoA. 2-Oxoadipate + CoA + NAD+ <=> Glutaryl-CoA + CO2 + NADH + H+ (R01933, EC 1.2.1.-). Catalysed by dihydrolipoyl dehydrogenase: lpdA.
* Pyruvate => Acetyl-CoA. Pyruvate + CoA + NAD+ <=> Acetyl-CoA + CO2 + NADH + H+ (R00209, EC 1.2.1.104). Catalysed by pyruvate dehydrogenase E1 component subunit alpha: pdhA (CVV72_05410); pyruvate dehydrogenase E1 component: aceE (CVV72_40295); dihydrolipoyl dehydrogenase: lpdA.
* 3-Methyl-2-oxobutanoic acid => 2-Methylpropanoyl-CoA. 3-Methyl-2-oxobutanoic acid + CoA + NAD+ <=> 2-Methylpropanoyl-CoA + CO2 + NADH + H+ (R01210, EC 1.2.1.25). Catalysed by 2-oxoisovalerate dehydrogenase E1 component subunit alpha: pdhA (CVV72_07335), pdhA (CVV72_29775); 2-oxoisovalerate dehydrogenase E1 component subunit beta: CVV72_29770; dihydrolipoyl dehydrogenase: lpdA; 2-oxoisovalerate dehydrogenase E2 component (dihydrolipoyl transacylase): CVV72_29765.
* (S)-3-Methyl-2-oxopentanoic acid => (S)-2-Methylbutanoyl-CoA. (S)-3-Methyl-2-oxopentanoic acid + CoA + NAD+ <=> (S)-2-Methylbutanoyl-CoA + CO2 + NADH + H+ (R03171, EC 1.2.1.25). Catalysed by 2-oxoisovalerate dehydrogenase E1 component subunit alpha: pdhA; 2-oxoisovalerate dehydrogenase E1 component subunit beta: CVV72_29770; dihydrolipoyl dehydrogenase: lpdA; 2-oxoisovalerate dehydrogenase E2 component (dihydrolipoyl transacylase): CVV72_29765.
* Oxaloacetate <=> L-Aspartate. L-Aspartate + 2-Oxoglutarate <=> Oxaloacetate + L-Glutamate (R00355, EC 2.6.1.1). Catalysed by aspartate aminotransferase: CVV72_25745.
* alpha-Isopropylmalate => (2R,3S)-3-Isopropylmalate. (2R,3S)-3-Isopropylmalate <=> alpha-Isopropylmalate (R10170, EC 4.2.1.33). Catalysed by 3-isopropylmalate/(R)-2-methylmalate dehydratase large subunit: leuC; 3-isopropylmalate/(R)-2-methylmalate dehydratase small subunit: leuD.
* 4-Methyl-2-oxopentanoate => 3-Methylbutanoyl-CoA. 4-Methyl-2-oxopentanoate + CoA + NAD+ <=> 3-Methylbutanoyl-CoA + CO2 + NADH + H+ (R01651, EC 1.2.1.25). Catalysed by 2-oxoisovalerate dehydrogenase E1 component subunit alpha: pdhA; 2-oxoisovalerate dehydrogenase E1 component subunit beta: CVV72_29770; dihydrolipoyl dehydrogenase: lpdA; 2-oxoisovalerate dehydrogenase E2 component (dihydrolipoyl transacylase): CVV72_29765.
* 2-(2'-Methylthio)ethylmalic acid <=> 3-(2'-Methylthio)ethylmalic acid (R08620, EC 4.2.1.170). Catalysed by 3-isopropylmalate/(R)-2-methylmalate dehydratase large subunit: leuC.
* 2-(3'-Methylthio)propylmalic acid <=> 3-(3'-Methylthio)propylmalic acid (R08624, EC 4.2.1.170). Catalysed by 3-isopropylmalate/(R)-2-methylmalate dehydratase large subunit: leuC.
* 2-(4'-Methylthio)butylmalic acid <=> 3-(4'-Methylthio)butylmalic acid (R08628, EC 4.2.1.170). Catalysed by 3-isopropylmalate/(R)-2-methylmalate dehydratase large subunit: leuC.
* 2-(5'-Methylthio)pentylmalic acid <=> 3-(5'-Methylthio)pentylmalic acid (R08634, EC 4.2.1.170). Catalysed by 3-isopropylmalate/(R)-2-methylmalate dehydratase large subunit: leuC.
* 2-(6'-Methylthio)hexylmalic acid <=> 3-(6'-Methylthio)hexylmalic acid (R08641, EC 4.2.1.170). Catalysed by 3-isopropylmalate/(R)-2-methylmalate dehydratase large subunit: leuC.
* 2-(7'-Methylthio)heptylmalic acid <=> 3-(7'-Methylthio)heptylmalic acid (R08645, EC 4.2.1.170). Catalysed by 3-isopropylmalate/(R)-2-methylmalate dehydratase large subunit: leuC.

Modules complete in this genome
* Ornithine biosynthesis, glutamate => ornithine (M00028)
* Ectoine biosynthesis, aspartate => ectoine (M00033)
* Citrate cycle, first carbon oxidation, oxaloacetate => 2-oxoglutarate (M00010)
* Citrate cycle, second carbon oxidation, 2-oxoglutarate => oxaloacetate (M00011)
* Leucine biosynthesis, 2-oxoisovalerate => 2-oxoisocaproate (M00432)
